Bile acid metabolism in Pseudomonas aeruginosa 9BR
Subsystem of AGORA2 Pseudomonas aeruginosa 9BR, a genome-scale metabolic model of Pseudomonas aeruginosa 9BR, version 2.01. It holds 3 reactions and 12 genes.
Reactions are grouped by the subsystem they have in other AGORA2 strains.

reaction | equation | compartment | EC | gene rule | PMID
GDCABSHepp: Glycodeoxycholate hydrolysis by bile salt hydrolase (EC 3.5.1.24), periplasmatic | Glycodeoxycholic Acid + H2O -> deoxycholic acid + Glycine + H+ | periplasm | - | - | -
HC01459OR: rxn03289 | 3alpha,7alpha,12alpha,24-Tetrahydroxy-5beta-cholestanoyl-CoA + NAD+ <-> 3alpha,7alpha,12alpha-trihydroxy-24-oxo-5beta-cholestan-26-oyl-CoA(4-) + H+ + NADH | cytoplasm | - | GW5_RS0114310 or WP_003123194.1 or WP_003102518.1 or WP_019726588.1 or GW5_RS0109530 or WP_019726071.1 or WP_003100703.1 or GW5_RS0131085 or GW5_RS0130060 or GW5_RS0117715 or WP_003457758.1 or GW5_RS0108970 | -
TDCABSHepp: Taurodeoxycholate hydrolysis by bile salt hydrolase (EC 3.5.1.24), periplasmatic | H2O + Taurodeoxycholic acid -> deoxycholic acid + Taurine | periplasm | - | - | -

Genes: GW5_RS0114310, WP_003123194.1, WP_003102518.1, WP_019726588.1, GW5_RS0109530, WP_019726071.1, WP_003100703.1, GW5_RS0131085, GW5_RS0130060, GW5_RS0117715, WP_003457758.1, GW5_RS0108970